1659.4 (emmamglass/PATHGENN): genome-scale metabolic model of Actinomyces israelii
File 1659.4.sbml in the GitHub repository emmamglass/PATHGENN.

The model has 936 reactions, 1024 metabolites and 673 genes. Metabolites by compartment: cytosol 987, extracellular 37.
The model file names no subsystems; reactions are grouped by the subsystem or pathway that their identifiers have in BiGG, VMH, KEGG or MetaCyc, so a group may be only a fragment of its pathway.

Subsystems (reactions, genes):
- Reactions with no subsystem: 80, 83
- Purine metabolism: 73, 70
- Pyrimidine metabolism: 56, 42
- Exchange and demand reactions: 42, 0
- Fatty acid biosynthesis: 40, 13
- Transport: 32, 0
- Glycolysis / Gluconeogenesis: 27, 39
- Cysteine and methionine metabolism: 23, 22
- Arginine and proline metabolism: 23, 23
- Glycine, serine and threonine metabolism: 21, 25
- Galactose metabolism: 19, 16
- Porphyrin and chlorophyll metabolism: 18, 25
- Ubiquinone and other terpenoid-quinone biosynthesis: 18, 18
- Amino sugar and nucleotide sugar metabolism: 16, 25
- Valine, leucine and isoleucine biosynthesis: 16, 8
- Alanine, aspartate and glutamate metabolism: 15, 22
- Phenylalanine, tyrosine and tryptophan biosynthesis: 15, 14
- One carbon pool by folate: 15, 11
- Pantothenate and CoA biosynthesis: 14, 13
- Starch and sucrose metabolism: 13, 20
- Nicotinate and nicotinamide metabolism: 13, 16
- Pentose phosphate pathway: 12, 14
- Citrate cycle (TCA cycle): 12, 16
- Terpenoid backbone biosynthesis: 12, 11
- Glycerophospholipid metabolism: 11, 21
- Folate biosynthesis: 11, 12
- Histidine metabolism: 11, 12
- Lysine biosynthesis: 11, 14
- Fructose and mannose metabolism: 11, 15
- Chlorocyclohexane and chlorobenzene degradation: 10, 3
- Glutathione metabolism: 9, 8
- Valine, leucine and isoleucine degradation: 9, 7
- Drug metabolism - other enzymes: 9, 10
- Vitamin B6 metabolism: 8, 5
- Methane metabolism: 7, 11
- Thiamine metabolism: 7, 4
- Chloroalkane and chloroalkene degradation: 7, 5
- Inositol phosphate metabolism: 7, 7
- Fatty acid elongation: 7, 1
- Peptidoglycan biosynthesis: 6, 11
- Streptomycin biosynthesis: 6, 10
- Pyruvate metabolism: 6, 10
- Fatty Acid Degradation: 6, 4
- Glucosinolate biosynthesis: 6, 1
- beta-Alanine metabolism: 6, 5
- Arachidonic acid metabolism: 6, 2
- Tryptophan metabolism: 6, 6
- Phenylalanine metabolism: 6, 12
- Glyoxylate and dicarboxylate metabolism: 5, 11
- Limonene and pinene degradation: 5, 3
- Selenocompound metabolism: 5, 14
- Propanoate metabolism: 5, 8
- Glycerolipid metabolism: 5, 12
- Riboflavin metabolism: 5, 5
- Aminobenzoate degradation: 4, 4
- Sphingolipid metabolism: 4, 8
- Sulfur metabolism: 4, 7
- Biotin metabolism: 4, 3
- Cyanoamino acid metabolism: 3, 6
- D-Glutamine and D-glutamate metabolism: 3, 5
- Lipopolysaccharide biosynthesis: 3, 3
- Drug metabolism - cytochrome P450: 3, 1
- Tyrosine metabolism: 3, 2
- Nitrogen metabolism: 3, 7
- fatty acid beta-oxidation II (peroxisome): 3, 2
- Taurine and hypotaurine metabolism: 3, 3
- Pentose and glucuronate interconversions: 3, 3
- Phenylpropanoid biosynthesis: 2, 6
- Carbon fixation in photosynthetic organisms: 2, 3
- D-Alanine metabolism: 2, 5
- molybdenum cofactor biosynthesis: 2, 7
- Naphthalene degradation: 2, 1
- Butirosin and neomycin biosynthesis: 2, 3
- Aminoacyl-tRNA biosynthesis: 2, 3
- Benzoate degradation: 2, 2
- Biosynthesis of type II polyketide products: 2, 2
- Fluorobenzoate degradation: 2, 1
- Toluene degradation: 2, 1
- pyruvate fermentation to acetate and lactate I: 1, 4
- superpathway of cytosolic glycolysis (plants), pyruvate dehydrogenase and TCA cycle: 1, 5
- superpathway of (Kdo)2-lipid A biosynthesis: 1, 1
- Biosynthesis of ansamycins: 1, 1
- Biosynthesis of unsaturated fatty acids: 1, 3
- Metabolism of xenobiotics by cytochrome P450: 1, 1
- Retinol metabolism: 1, 1
- N-Glycan biosynthesis: 1, 6
- glycerol degradation V: 1, 6
- Glycosphingolipid biosynthesis - ganglio series: 1, 7
- Caprolactam degradation: 1, 2
- Steroid hormone biosynthesis: 1, 1
- enterobacterial common antigen biosynthesis: 1, 4
- Styrene degradation: 1, 2
- superpathway of seleno-compound metabolism: 1, 1
- C5-Branched dibasic acid metabolism: 1, 2
- lactose degradation II: 1, 2
- Puromycin biosynthesis: 1, 1
- Butanoate metabolism: 1, 1
- Lipoic acid metabolism: 1, 1
- staurosporine biosynthesis: 1, 1
- unsaturated, even numbered fatty acid beta-oxidation: 1, 1
- superpathway of fatty acid biosynthesis II (plant): 1, 0
- iron reduction and absorption: 1, 0
- thiazole component of thiamine diphosphate biosynthesis IV: 1, 0
- superpathway of phospholipid biosynthesis I (bacteria): 1, 0
- L-proline biosynthesis II (from arginine): 1, 0

Biomass reaction Biomass Reaction: 0.4 Protein biosynthesis + 0.15 RNA transcription + 0.05 DNA replication + 0.05 Lipid + 0.2 Cofactor Pool + 20 H2O + 20 ATP => Biomass + 20 ADP + 20 Phosphate